Phenylalanine metabolism in Shigella flexneri VA 6
Subsystem of AGORA2 Shigella flexneri VA 6, a genome-scale metabolic model of Shigella flexneri VA 6, version 2.01. It holds 15 reactions and 20 genes.

reaction | equation | compartment | EC | gene rule | PMID
CINNDO: Cinnamate dioxygenase | trans-Cinnamate + H+ + NADH + O2 -> cis-3-(3-carboxyethenyl)-3,5-cyclohexadiene-1,2-diol + NAD+ | cytosol | 1.14.12.19, 1.14.12.- | SFVA6_RS07000 or SFVA6_RS06995 | -
DHCIND: 2,3-dihydroxycinnamate dehydrogenase | cis-3-(3-carboxyethenyl)-3,5-cyclohexadiene-1,2-diol + NAD+ -> 2,3-dihydroxicinnamic acid + H+ + NADH | cytosol | 1.3.1.87 | SFVA6_RS06990 | -
DDPA: 3-deoxy-D-arabino-heptulosonate 7-phosphate synthetase | D-Erythrose 4-phosphate + H2O + Phosphoenolpyruvate -> 2-Dehydro-3-deoxy-D-arabino-heptonate 7-phosphate + phosphate | cytosol | 4.1.2.15 | (SFVA6_RS16520 or SFVA6_RS06670 or SFVA6_RS10885) and unknown genes | -
DHQS: 3-dehydroquinate synthase | 2-Dehydro-3-deoxy-D-arabino-heptonate 7-phosphate -> 3-Dehydroquinate + phosphate | cytosol | 4.2.3.4 | SFVA6_RS00400 | -
DHQTi: 3-dehydroquinate dehydratase, irreversible | 3-Dehydroquinate -> 3-Dehydroshikimate + H2O | cytosol | 4.2.1.10 | SFVA6_RS10845 | -
SHK3Dr: shikimate dehydrogenase | 3-Dehydroshikimate + H+ + NADPH <-> NADP+ + Shikimate | cytosol | 1.1.1.25 | SFVA6_RS03800 or SFVA6_RS10840 | -
SHKK: shikimate kinase | ATP + Shikimate -> ADP + H+ + Shikimate 5-phosphate | cytosol | 2.7.1.71 | 766145.3.5003_1.peg or 766145.3.734_3.peg | -
PSCVT: 3-phosphoshikimate 1-carboxyvinyltransferase | Phosphoenolpyruvate + Shikimate 5-phosphate <-> 5-O-(1-Carboxyvinyl)-3-phosphoshikimate + phosphate | cytosol | 2.5.1.19 | 766145.3.1396_6.peg | -
CHORS: chorismate synthase | 5-O-(1-Carboxyvinyl)-3-phosphoshikimate -> chorismate + phosphate | cytosol | 4.2.3.5 | 766145.3.3190_9.peg | -
CHORM: chorismate mutase | chorismate -> Prephenate | cytosol | 5.4.99.5 | 766145.3.3494_10_13.peg or 766145.3.3495_10_23.peg or 766145.3.831_10.peg | -
LARGNAT: L-arogenate:2-oxoglutarate aminotransferase | L-Arogenate + Oxaloacetate <-> L-aspartate + Prephenate | cytosol | 2.6.1.57 | 766145.3.2783_20.peg or 766145.3.4246_16.peg | -
PPNDH: prephenate dehydratase | H+ + Prephenate -> CO2 + H2O + keto-phenylpyruvate | cytosol | 4.2.1.51 | 766145.3.3494_10_13.peg | -
PHETA1: Phenylalanine Transaminase | 2-Oxoglutarate + L-phenylalanine <-> L-glutamate + keto-phenylpyruvate | cytosol | 2.6.1.1, 2.6.1.42, 2.6.1.5, 2.6.1.57, 2.6.1.58, 2.6.1.9 | 766145.3.2783_20.peg or 766145.3.4246_16.peg | -
PPPNDO: Phenylpropanoate Dioxygenase | H+ + NADH + O2 + Phenylpropanoate -> cis-3-(3-carboxyethyl)-3,5-cyclohexadiene-1,2-diol + NAD+ | cytosol | 1.14.12.19 | SFVA6_RS07000 or SFVA6_RS06995 or (SFVA6_RS0123940 and unknown gene) | -
DHPPD: 2,3-dihydroxyphenylpropionate dehydrogenase | cis-3-(3-carboxyethyl)-3,5-cyclohexadiene-1,2-diol + NAD+ -> 3-(2,3-Dihydroxyphenyl)propanoate + H+ + NADH | cytosol | 1.3.1.87 | SFVA6_RS06990 | -

Genes: 766145.3.3494_10_13.peg, 766145.3.3495_10_23.peg, 766145.3.831_10.peg, 766145.3.3190_9.peg, SFVA6_RS07000, SFVA6_RS06995, SFVA6_RS16520, SFVA6_RS06670, SFVA6_RS10885, SFVA6_RS06990, SFVA6_RS00400, SFVA6_RS10845, 766145.3.2783_20.peg, 766145.3.4246_16.peg, SFVA6_RS0123940, 766145.3.1396_6.peg, SFVA6_RS03800, SFVA6_RS10840, 766145.3.5003_1.peg, 766145.3.734_3.peg